ammonia assimilation cycle II in an organism or community that the file does not name
Subsystem of B_wexlerae (DriesClose/Validation-PaRMMoSaHN), a genome-scale metabolic model of an organism or community that the file does not name. It holds 4 reactions and 2 genes.

1. glutamine synthetase, putative (rxn31278_c0), EC 6.3.1.2
   NH3 + ATP + Undecaprenyl-diphospho-N-acetylmuramoyl-(N-acetylglucosamine)-L-alanyl-D-glutamyl-L-lysyl-D-alanyl-D-alanine => Phosphate + H+ + ADP + Undecaprenyl-diphospho-N-acetylmuramoyl-(N-acetylglucosamine)-L-alanyl-D-glutaminyl-L-lysyl-D-alanyl-D-alanine  (cytosol)
   Genes: KMAKEL_01125

2. glutamine synthetase, putative (rxn31279_c0), EC 6.3.1.2
   NH3 + ATP + Undecaprenyl-diphospho-N-acetylmuramoyl--N-acetylglucosamine-L-ala-D-glu-meso-2-6-diaminopimeloyl-D-ala-D-ala => Phosphate + H+ + ADP + Undecaprenyl-diphospho-N-acetylmuramoyl-(N-acetylglucosamine)-L-alanyl-D-glutaminyl-meso-2,6-diaminopimeloyl-D-alanyl-D-alanine  (cytosol)
   Genes: KMAKEL_01125

3. L-Glutamate:ammonia ligase (ADP-forming) (rxn00187_c0), EC 6.3.1.2
   NH3 + ATP + L-Glutamate => Phosphate + H+ + ADP + L-Glutamine  (cytosol)
   Genes: KMAKEL_01125

4. L-Glutamate:ferredoxin oxidoreductase (transaminating) (rxn05760_c0), EC 1.4.7.1
   2 H+ + 2-Oxoglutarate + L-Glutamine + 2 Reducedferredoxin => 2 L-Glutamate + 2 Oxidizedferredoxin  (cytosol)
   Genes: KMAKEL_01170

Genes: KMAKEL_01125, KMAKEL_01170